blankName (saracardoso/Metabolic_Models): Nicotinate and nicotinamide metabolism
Organism: Homo sapiens
32 reactions and 48 genes.

1. MAR00712, EC 1.1.1.42
   isocitrate + NADP+ → AKG + CO2 + NADPH  (peroxisome)
   Genes: IDH1 or IDH2
   Evidence: PMID 15173171, 10521434

2. MAR03992, EC 1.6.2.2
   2 ferricytochrome B5 + NADH → 2 ferrocytochrome B5 + H+ + NAD+  (cytosol)
   Genes: CYB5R4 or CYB5R3 or CYB5R1 or CYB5R2 or CYB5R5
   Evidence: PMID 2500149, 6841358, 7294831, 8143727 Closed in the default model.

3. MAR04228, EC 1.13.11.6
   3-hydroxyanthranilate + O2 → 2-amino-3-carboxymuconate semialdehyde + H+  (cytosol)
   Genes: HAAO
   Evidence: PMID 12007609

4. MAR04263, EC 3.6.1.22
   H2O + NAD+ → AMP + 2 H+ + nicotinamide D-ribonucleotide  (cytosol)
   Genes: NUDT12

5. MAR04259, EC 3.5.1.42
   H2O + nicotinamide D-ribonucleotide → H+ + NH3 + nicotinate ribonucleotide  (cytosol)
   Evidence: PMID 7021549 Closed in the default model.

6. MAR04252, EC 3.1.3.5
   H2O + nicotinate ribonucleotide → nicotinate D-ribonucleoside + Pi  (cytosol)
   Genes: ACP3 or NT5C2 or NT5C1A or NT5C3A or NT5C or NT5E or NT5C3B or RBAK or NT5C1B or NT5M or NT5C1B-RDH14
   Evidence: PMID 11690631, 17405878, 6284244, 7999131

7. MAR04253
   ATP + nicotinate D-ribonucleoside → ADP + H+ + nicotinate ribonucleotide  (cytosol)
   Genes: NMRK2 or NMRK1 Closed in the default model.

8. MAR04254, EC 2.4.2.11
   H+ + nicotinate + PRPP ⇌ nicotinate ribonucleotide + PPi  (cytosol)
   Genes: NAPRT
   Evidence: PMID 17604275

9. MAR04257, EC 2.7.7.1, 2.7.7.18
   ATP + H+ + nicotinate ribonucleotide ⇌ deamido-NAD + PPi  (cytosol)
   Genes: NMNAT2 or NMNAT3 or NMNAT1

10. MAR04255, EC 3.6.1.22, 3.6.1.9
   deamido-NAD + H2O → AMP + 2 H+ + nicotinate ribonucleotide  (cytosol)
   Genes: NUDT12 or ENPP3 or ENPP1
   Evidence: PMID 11579996, 11946484 Closed in the default model.

11. MAR04260, EC 6.3.5.1
   ATP + deamido-NAD + glutamine + H2O → AMP + glutamate + H+ + NAD+ + PPi  (cytosol)
   Genes: NADSYN1
   Evidence: PMID 11947665, 12547821, 2107886

12. MAR04261, EC 6.3.5.1
   ATP + deamido-NAD + NH3 → AMP + NAD+ + PPi  (cytosol)
   Genes: NADSYN1 Closed in the default model.

13. MAR04662, EC 2.4.2.1
   nicotinate D-ribonucleoside + Pi → H+ + nicotinate + ribose-1-phosphate  (cytosol)
   Genes: PNP
   Evidence: PMID 2301, 37803

14. MAR08791, EC 2.4.2.1
   H+ + nicotinamide + ribose-1-phosphate ⇌ nicotinamide ribonucleoside + Pi  (cytosol)
   Genes: PNP

15. MAR04265, EC 2.7.1.22
   ATP + nicotinamide ribonucleoside → ADP + H+ + nicotinamide D-ribonucleotide  (cytosol)
   Genes: NMRK2 or NMRK1

16. MAR04262, EC 2.4.2.12
   nicotinamide D-ribonucleotide + PPi ⇌ H+ + nicotinamide + PRPP  (cytosol)
   Genes: NAMPT
   Evidence: PMID 12555668, 1443581, 14612543, 4344987, 6176238

17. MAR07676, EC 2.1.1.1
   nicotinamide + SAM → 1-methylnicotinamide + SAH  (cytosol)
   Genes: NNMT

18. MAR04251, EC 2.4.2.19
   2 H+ + PRPP + quinolinate → CO2 + nicotinate ribonucleotide + PPi  (cytosol)
   Genes: QPRT
   Evidence: PMID 17868694 Closed in the default model.

19. MAR04264, EC 3.1.3.5
   H2O + nicotinamide D-ribonucleotide → nicotinamide ribonucleoside + Pi  (cytosol)
   Genes: ACP3 or NT5C2 or NT5C1A or NT5C3A or NT5C or NT5E or NT5C3B or NT5C1B or NT5M or NT5C1B-RDH14 Closed in the default model.

20. Nicotinamide-Nucleotide Adenylyltransferase, EC 2.7.4.6
   ATP + H+ + nicotinamide D-ribonucleotide → NAD+ + PPi  (cytosol)
   Genes: NMNAT2 or NMNAT3

21. MAR04267, EC 2.7.7.1
   ATP + H+ + nicotinamide D-ribonucleotide → NAD+ + PPi  (mitochondria)
   Genes: NMNAT2 or NMNAT3 or NMNAT1 Closed in the default model.

22. MAR04269, EC 2.7.1.23
   ATP + NAD+ → ADP + H+ + NADP+  (cytosol)
   Genes: NADK or NADK2
   Evidence: PMID 11594753

23. MAR04270, EC 3.1.3.2
   H2O + NADP+ → NAD+ + Pi  (cytosol)
   Genes: ACP3 or ACP5 or ACP4 or ACP1 or PXYLP1 or ACP6 or ACP7 Closed in the default model.

24. MAR04276, EC 2.7.7.1
   ATP + H+ + nicotinate ribonucleotide → deamido-NAD + PPi  (nucleus)
   Genes: NMNAT1 Closed in the default model.

25. MAR04278, EC 6.3.5.1
   ATP + deamido-NAD + NH3 → AMP + NAD+ + PPi  (nucleus)
   Genes: NADSYN1 Closed in the default model.

26. MAR07142, EC 3.2.2.5
   H2O + NAD+ → ADP-ribose + H+ + nicotinamide  (extracellular)
   Genes: CD38 or BST1 Closed in the default model.

27. MAR07143, EC 3.2.2.5
   H2O + NAD+ → ADP-ribose + H+ + nicotinamide  (cytosol)
   Genes: CD38 or BST1

28. MAR07623, EC 2.4.2.31
   [protein]-L-arginine + NAD+ → [protein]-omega-N-(ADP-D-ribosyl)-L-arginine + H+ + nicotinamide  (cytosol)
   Genes: SIRT6 or ART4 or ART1 or ART3 or ART5 Closed in the default model.

29. MAR07625, EC 2.4.2.31
   [protein]-L-arginine + H2O + NAD+ → [protein] + H+ + N(omega)-(ADP-D-ribosyl)-L-arginine + nicotinamide  (cytosol)
   Genes: SIRT6 or ART4 or ART1 or ART3 or ART5 Closed in the default model.

30. MAR07627, EC 3.2.2.5
   H2O + NADP+ → ADP-ribose-2-phosphate + H+ + nicotinamide  (cytosol)
   Genes: CD38 or BST1 Closed in the default model.

31. MAR08788, EC 3.2.2.5
   H2O + NADP+ → ADP-ribose-2-phosphate + H+ + nicotinamide  (extracellular)
   Genes: CD38 or BST1

32. MAR08790, EC 2.7.7.1
   ATP + H+ + nicotinamide D-ribonucleotide → NAD+ + PPi  (nucleus)
   Genes: NMNAT1 Closed in the default model.

Genes: IDH1, IDH2, CYB5R4, CYB5R3, CYB5R1, CYB5R2, CYB5R5, HAAO, QPRT, ACP3, NT5C2, NT5C1A, NT5C3A, NT5C, NT5E, NT5C3B, RBAK, NT5C1B, NT5M, NT5C1B-RDH14, NMRK2, NMRK1, NAPRT, NUDT12, ENPP3, ENPP1, NMNAT2, NMNAT3, NMNAT1, NADSYN1, NAMPT, NADK, NADK2, ACP5, ACP4, ACP1, PXYLP1, ACP6, ACP7, PNP, CD38, BST1, SIRT6, ART4, ART1, ART3, ART5, NNMT